SRR9274664.asm1 (Gibbons-Lab/2021_microbiome_course_data): Metabolite Repair
Organism: an organism or community that the file does not name
8 reactions and 2 genes.
The model file names no subsystems; reactions are grouped by the subsystem or pathway that their identifiers have in BiGG, VMH, KEGG or MetaCyc, so a group may be only a fragment of its pathway.

reaction | equation | compartment | EC | gene rule | PMID
NADH hydratase | H2O + NADH => (R)-NADHX | cytosol | - | k141_32_123 (can also be spontaneous) | -
NADHX epimerase | Adenosine 5'-(3-{5-[(2S)-5-carbamoyl-2-hydroxy-3,4-dihydropyridin-1-yl]-5-deoxy-?-D-ribofuranosyl} dihydrogen diphosphate) <=> (R)-NADHX | cytosol | - | k141_32_87 | -
NADH hydratase | H2O + NADH => Adenosine 5'-(3-{5-[(2S)-5-carbamoyl-2-hydroxy-3,4-dihydropyridin-1-yl]-5-deoxy-?-D-ribofuranosyl} dihydrogen diphosphate) | cytosol | - | k141_32_123 (can also be spontaneous) | -
NADHX dehydratase | ADP + Adenosine 5'-(3-{5-[(2S)-5-carbamoyl-2-hydroxy-3,4-dihydropyridin-1-yl]-5-deoxy-?-D-ribofuranosyl} dihydrogen diphosphate) => AMP + H+ + NADH + Phosphate | cytosol | - | k141_32_87 | -
NADPH hydratase | H2O + NADPH => (R)-NADPHX | cytosol | - | k141_32_123 (can also be spontaneous) | -
NADPHX epimerase | (R)-NADPHX <=> (S)-NADPHX | cytosol | - | k141_32_87 | -
NADPHX dehydratase | ADP + (S)-NADPHX => AMP + H+ + NADPH + Phosphate | cytosol | - | k141_32_87 | -
NADPH hydratase | H2O + NADPH => (S)-NADPHX | cytosol | - | k141_32_123 (can also be spontaneous) | -

Genes: k141_32_123, k141_32_87